TCA cycle I (prokaryotic) in an organism or community that the file does not name
Subsystem of C_difficile_630 (cumbof/muODE), a genome-scale metabolic model of an organism or community that the file does not name. It holds 17 reactions and 5 genes.

- ATP + CoA + Succinate ⇌ Phosphate + ADP + Succinyl-CoA in the cytosol. Succinate:CoA ligase (ADP-forming) (EC 6.2.1.5), no gene assigned.
- Citrate ⇌ Isocitrate in the cytosol. citrate hydroxymutase (EC 4.2.1.3), encoded by NC_009089_1_848.
- NADP + Isocitrate → CO2 + NADPH + 2-Oxoglutarate in the cytosol. Isocitrate:NADP+ oxidoreductase (decarboxylating) (EC 1.1.1.42), encoded by NC_009089_1_849.
- NAD + 2-Oxoglutarate + CoA → CO2 + NADH + Succinyl-CoA in the cytosol. 2-Oxoglutarate dehydrogenase complex (EC 1.8.1.4), encoded by NC_009089_1_3122 or NC_009089_1_42 or NC_009089_1_739.
- NADP + Isocitrate ⇌ H+ + NADPH + Oxalosuccinate in the cytosol. Isocitrate:NADP+ oxidoreductase (decarboxylating) (EC 1.1.1.42), encoded by NC_009089_1_849.
- H+ + Oxalosuccinate → CO2 + 2-Oxoglutarate in the cytosol. oxalosuccinate carboxy-lyase (2-oxoglutarate-forming) (EC 1.1.1.42), encoded by NC_009089_1_849.
- NADP + D-threo-Isocitric acid ⇌ H+ + NADPH + Oxalosuccinate in the cytosol. Isocitrate:NADP+ oxidoreductase (EC 1.1.1.42), encoded by NC_009089_1_849.
- NADP + D-erythro-Isocitric acid ⇌ H+ + NADPH + Oxalosuccinate in the cytosol. Isocitrate:NADP+ oxidoreductase (EC 1.1.1.42), encoded by NC_009089_1_849.
- Isocitrate ⇌ H2O + cis-Aconitate in the cytosol. isocitrate hydro-lyase (cis-aconitate-forming) (EC 4.2.1.3), encoded by NC_009089_1_848.
- Citrate ⇌ H2O + cis-Aconitate in the cytosol. citrate hydro-lyase (cis-aconitate-forming) (EC 4.2.1.3), encoded by NC_009089_1_848.
- D-threo-Isocitric acid ⇌ H2O + cis-Aconitate in the cytosol. isocitrate hydro-lyase (cis-aconitate-forming) (EC 4.2.1.3), encoded by NC_009089_1_848.
- D-erythro-Isocitric acid ⇌ H2O + cis-Aconitate in the cytosol. isocitrate hydro-lyase (cis-aconitate-forming) (EC 4.2.1.3), encoded by NC_009089_1_848.
- H+ + ATP + CoA + Itaconate ⇌ Phosphate + ADP + Itaconyl-CoA in the cytosol. Itaconate:CoA ligase (ADP-forming) (EC 6.2.1.5), no gene assigned.
- Citrate ⇌ D-threo-Isocitric acid in the cytosol. citrate hydroxymutase (EC 4.2.1.3), encoded by NC_009089_1_848.
- NADP + D-threo-Isocitric acid → CO2 + NADPH + 2-Oxoglutarate in the cytosol. Isocitrate:NADP+ oxidoreductase (decarboxylating) (EC 1.1.1.42), encoded by NC_009089_1_849.
- Citrate ⇌ D-erythro-Isocitric acid in the cytosol. citrate hydroxymutase (EC 4.2.1.3), encoded by NC_009089_1_848.
- NADP + D-erythro-Isocitric acid → CO2 + NADPH + 2-Oxoglutarate in the cytosol. Isocitrate:NADP+ oxidoreductase (decarboxylating) (EC 1.1.1.42), encoded by NC_009089_1_849.